One subsystem of 1249652.3 (emmamglass/PATHGENN), a genome-scale metabolic model of Ehrlichia chaffeensis str. Jax: 12 reactions and 13 genes.
The model file names no subsystems; reactions are grouped by the subsystem or pathway that their identifiers have in BiGG, VMH, KEGG or MetaCyc, so a group may be only a fragment of its pathway.
The model names genes by KEGG entries, such as ech:ECH_0376. These are probably homologs, not this organism's own genes.

1. Fumarate Hydratase, EC 4.2.1.2
   L-Malate <-> Fumarate + H2O  (cytosol)
   Genes: ech:ECH_0376

2. Complex_II, EC 1.3.5.1
   Q + Succinate <-> QH2 + Fumarate  (cytosol)
   Genes: ech:ECH_0918 or echj:ECHJAX_0794 or ech:ECH_0917 or ech:ECH_0316

3. Succinate Thiokinase, EC 6.2.1.5
   ATP + CoA + Succinate <-> ADP + Phosphate + Succinyl-CoA  (cytosol)
   Genes: ech:ECH_0980 or ech:ECH_0979

4. 2-oxoacid dehydrogenase family protein, EC 2.3.1.61
   Succinyl-CoA + Dihydrolipoamide-E <-> S-Succinyldihydrolipoamide-E + CoA  (cytosol)
   Genes: ech:ECH_1065

5. 2-oxoglutarate dehydrogenase E1 component, putative / oxoglutarate decarboxylase, putative / alpha-ketoglutaric dehydrogenase, putative, EC 1.2.4.2
   3-Carboxy-1-hydroxypropyl-ThPP + Enzyme N6-(lipoyl)lysine <-> TPP + S-Succinyldihydrolipoamide-E  (cytosol)
   Genes: ech:ECH_0832

6. 2-Oxoglutarate Dehydrogenase E1 Component, Putative / Oxoglutarate Decarboxylase, Putative / Alpha-Ketoglutaric Dehydrogenase, Putative, EC 1.2.4.2
   2-Oxoglutarate + TPP + H+ -> 3-Carboxy-1-hydroxypropyl-ThPP + CO2  (cytosol)
   Genes: ech:ECH_0832

7. Malate Dehydrogenase (Nad), EC 1.1.1.299, 1.1.1.37
   NAD + L-Malate <-> NADH + Oxaloacetate + H+  (cytosol)
   Genes: ech:ECH_0641

8. Citrate Synthase, EC 2.3.3.1, 2.3.3.16, 2.3.3.3
   H2O + Acetyl-CoA + Oxaloacetate -> Citrate + CoA + H+  (cytosol)
   Genes: ech:ECH_0124

9. Aconitate Hydratase, EC 4.2.1.3, 4.2.1.4
   Citrate <-> H2O + cis-Aconitate  (cytosol)
   Genes: ech:ECH_1031

10. Aconitate Hydratase, Cytoplasmic, Putative / Citrate Hydro-Lyase/Aconitase, Putative, EC 4.2.1.3
   cis-Aconitate + H2O <-> Isocitrate  (cytosol)
   Genes: ech:ECH_1031

11. Isocitrate:Nadp+ Oxidoreductase, EC 1.1.1.42
   Isocitrate + NADP <-> NADPH + H+ + Oxalosuccinate  (cytosol)
   Genes: ech:ECH_1114

12. IDH (ambiguous), EC 1.1.1.42, 4.1.1.-
   Oxalosuccinate + H+ -> 2-Oxoglutarate + CO2  (cytosol)
   Genes: ech:ECH_1114

Genes: ech:ECH_1114, ech:ECH_0376, ech:ECH_0980, ech:ECH_0979, ech:ECH_0124, ech:ECH_0918, echj:ECHJAX_0794, ech:ECH_0917, ech:ECH_0316, ech:ECH_1065, ech:ECH_0641, ech:ECH_0832, ech:ECH_1031

Subsystem: Citrate cycle (TCA cycle)